iMOLT4 (opencobra/cobratoolbox): Ascorbate and Aldarate Metabolism
Organism: Homo sapiens
6 reactions and 2 genes.

1. Gluconolactonase, endoplasmic reticulum (GLNLASEer), EC 3.1.1.17, 3.1.1.25
   H+ + L-gulonate <=> H2O + L-gulono-1,4-lactone  (endoplasmic reticulum)

2. Glucuronolactone reductase (GLRASE), EC 1.1.1.20
   NADP+ + L-gulono-1,4-lactone <=> H+ + NADPH + D-glucurono-6,3-lactone  (cytosol)

3. Uronolactonase, endoplasmic reticulum (UROLACer), EC 3.1.1.19
   H+ + D-Glucuronate <=> H2O + D-glucurono-6,3-lactone  (endoplasmic reticulum)

4. Ascorbic acid oxidase (ASCBOX)
   2 H+ + L-ascorbate + 2 Superoxide anion => 2 Hydrogen peroxide + dehydroascorbide(1-)  (cytosol)

5. Dehydroascorbate reductase (DASCBR)
   H+ + NADPH + dehydroascorbide(1-) => NADP+ + L-ascorbate  (cytosol)
   Genes: (GLRX) or (GLRX2) or (GLRX2)

6. Glutathione dehydrogenase (dehydroascorbate reductase) (GTHDH), EC 1.8.5.1
   dehydroascorbide(1-) + 2 Reduced glutathione => L-ascorbate + Oxidized glutathione  (cytosol)

Genes: GLRX, GLRX2